AGORA2 Klebsiella pneumoniae subsp pneumoniae KPNIH7: ROS detoxification
Organism: Klebsiella pneumoniae subsp pneumoniae KPNIH7
3 reactions and 6 genes.
Reactions are grouped by the subsystem they have in other AGORA2 strains.

reaction | equation | compartment | EC | gene rule | PMID
Superoxide Dismutase | 2 proton + 2 superoxide -> Hydrogen peroxide + O2 | cytoplasm | 1.15.1.1 | KPNIH7_RS09550 or KPNIH7_RS20995 or KPNIH7_RS21045 | -
hydrogen peroxide reductase (thioredoxin) | Hydrogen peroxide + Reduced thioredoxin -> 2 Water + Oxidized thioredoxin | cytoplasm | 1.11.1.7 | KPNIH7_RS05715 | -
Hydrogen-Peroxide:Hydrogen-Peroxide Oxidoreductase Ec:1.11.1.6 | 2 Hydrogen peroxide -> 2 Water + O2 | cytoplasm | 1.11.1.6 | KPNIH7_RS08460 or KPNIH7_RS08840 or KPNIH7_RS08460 or KPNIH7_RS08840 | -